AGORA2 Streptococcus pneumoniae GA18523: Tetrahydrobiopterin metabolism
Organism: Streptococcus pneumoniae GA18523
3 reactions and 2 genes.

- 6,7-dihydrobiopterin + proton + Nicotinamide adenine dinucleotide - reduced => Nicotinamide adenine dinucleotide + 5,6,7,8-tetrahydrobiopterin in the cytosol. 6, 7-Dihydropteridine Reductase (EC 1.5.1.34), encoded by SPAR54_RS06475.
- GTP + Water => 7,8-dihydroneopterin 3-triphosphate(4-) + Formate + proton in the cytosol. GTP Cyclohydrolase I (EC 3.5.4.16), encoded by 760795.3.314_1.peg.
- 6,7-dihydrobiopterin + proton + Nicotinamide adenine dinucleotide phosphate - reduced => Nicotinamide adenine dinucleotide phosphate + 5,6,7,8-tetrahydrobiopterin in the cytosol. NADPH:6, 7-Dihydropteridine Oxidoreductase Ec:1.5.1.34, encoded by SPAR54_RS06475.